One subsystem of Path2Models BMID000000140575, a genome-scale metabolic model of Cryptobacterium curtum (strain ATCC 700683 / DSM 15641 / 12-3): 2 reactions and 6 genes.
The model assigns no subsystems; reactions are grouped by the KEGG pathway of their KEGG reaction, so a group may be only a fragment of its pathway. Arrows are two-way because the pipeline did not curate directions.

1. O3-acetyl-L-serine:hydrogen-sulfide 2-amino-2-carboxyethyltransferase, EC 2.5.1.47, 2.5.1.49, 2.5.1.65, 4.2.99.8
   acetate + L-cysteine zwitterion <-> O-acetyl-L-serine zwitterion + hydrogen sulfide  (intracellular)
   Genes: Ccur_02140 or Ccur_05340 or MetaCyc_GH4Z_215_MONOMER or MetaCyc_GH4Z_536_MONOMER
   KEGG R00897

2. acetyl-CoA:L-serine O-acetyltransferase, EC 2.3.1.30
   CoA + O-acetyl-L-serine zwitterion <-> acetyl-CoA(4-) + L-serine  (intracellular)
   Genes: Ccur_10990 or MetaCyc_GH4Z_1102_MONOMER
   KEGG R00586

Genes: Ccur_02140, Ccur_05340, MetaCyc_GH4Z_215_MONOMER, MetaCyc_GH4Z_536_MONOMER, Ccur_10990, MetaCyc_GH4Z_1102_MONOMER

Subsystem: Sulfur metabolism